Pathway: Folate biosynthesis - Salmonella enterica subsp. enterica serovar Paratyphi C
KEGG pathway sei00790
Organism: Salmonella enterica subsp. enterica serovar Paratyphi C (Prokaryotes > Bacteria > Enterobacteria > Salmonella)
Genes are placed on KEGG's reference pathway by orthology. The organism may not use every step.
Class: Metabolism > Metabolism of cofactors and vitamins

[Tetrahydrofolate biosynthesis, GTP => THF (module M00126, complete in this genome)]
Step 1: GTP => Formamidopyrimidine nucleoside triphosphate. GTP + H2O <=> Formamidopyrimidine nucleoside triphosphate (R00428, EC 3.5.4.16). Catalysed by GTP cyclohydrolase IA: folE (SPC_1509).
Step 2: Formamidopyrimidine nucleoside triphosphate => 2,5-Diaminopyrimidine nucleoside triphosphate. Formamidopyrimidine nucleoside triphosphate + H2O <=> 2,5-Diaminopyrimidine nucleoside triphosphate + Formate (R05046, EC 3.5.4.16). Catalysed by GTP cyclohydrolase IA: folE.
Step 3: 2,5-Diaminopyrimidine nucleoside triphosphate <=> 2,5-Diamino-6-(5'-triphosphoryl-3',4'-trihydroxy-2'-oxopentyl)-amino-4-oxopyrimidine (R05048, EC 3.5.4.16). Catalysed by GTP cyclohydrolase IA: folE.
Step 4: 2,5-Diamino-6-(5'-triphosphoryl-3',4'-trihydroxy-2'-oxopentyl)-amino-4-oxopyrimidine => 7,8-Dihydroneopterin 3'-triphosphate. 7,8-Dihydroneopterin 3'-triphosphate + H2O <=> 2,5-Diamino-6-(5'-triphosphoryl-3',4'-trihydroxy-2'-oxopentyl)-amino-4-oxopyrimidine (R04639, EC 3.5.4.16). Catalysed by GTP cyclohydrolase IA: folE.
Step 5: 7,8-Dihydroneopterin 3'-triphosphate => Dihydroneopterin phosphate. 7,8-Dihydroneopterin 3'-triphosphate + H2O <=> Dihydroneopterin phosphate + Diphosphate (R04638, EC 3.6.1.67). Catalysed by dihydroneopterin triphosphate diphosphatase: ntpA (SPC_1813).
Step 6: Dihydroneopterin phosphate => 7,8-Dihydroneopterin. Reaction R04621. No gene is listed for this step.
Step 7: 7,8-Dihydroneopterin => 6-(Hydroxymethyl)-7,8-dihydropterin. 7,8-Dihydroneopterin <=> Glycolaldehyde + 6-(Hydroxymethyl)-7,8-dihydropterin (R03504, EC 4.1.2.25). Catalysed by 7,8-dihydroneopterin aldolase/epimerase/oxygenase: folB (SPC_3282).
Step 8: 6-(Hydroxymethyl)-7,8-dihydropterin => 6-Hydroxymethyl-7,8-dihydropterin diphosphate. ATP + 6-(Hydroxymethyl)-7,8-dihydropterin <=> AMP + 6-Hydroxymethyl-7,8-dihydropterin diphosphate (R03503, EC 2.7.6.3). Catalysed by 2-amino-4-hydroxy-6-hydroxymethyldihydropteridine diphosphokinase: folK (SPC_0197).
Step 9: From the product of step 7: 6-(Hydroxymethyl)-7,8-dihydropterin => Dihydropteroate. 6-(Hydroxymethyl)-7,8-dihydropterin + 4-Aminobenzoate <=> Dihydropteroate + H2O (R03066, EC 2.5.1.15). Catalysed by dihydropteroate synthase: folP (SPC_3363).
Step 10: From the product of step 8: 6-Hydroxymethyl-7,8-dihydropterin diphosphate => Dihydropteroate. 6-Hydroxymethyl-7,8-dihydropterin diphosphate + 4-Aminobenzoate <=> Diphosphate + Dihydropteroate (R03067, EC 2.5.1.15). Catalysed by dihydropteroate synthase: folP.
Step 11: Dihydropteroate => Dihydrofolate. ATP + Dihydropteroate + L-Glutamate <=> ADP + Orthophosphate + Dihydrofolate (R02237, EC 6.3.2.12, 6.3.2.17). Catalysed by dihydrofolate synthase / folylpolyglutamate synthase: folC (SPC_1340).
Step 12: Dihydrofolate <=> Tetrahydrofolate. Tetrahydrofolate + NAD+ <=> Dihydrofolate + NADH + H+ (R00936, EC 1.5.1.3). Catalysed by dihydrofolate reductase: folA (SPC_0094). Alternatively: Tetrahydrofolate + NADP+ <=> Dihydrofolate + NADPH + H+ (R00939, EC 1.5.1.3). Catalysed by dihydrofolate reductase: folA.

[PreQ1 biosynthesis, GTP => 7-Aminomethyl-7-deazaguanine (module M00988, complete in this genome)]
Step 1: GTP => Formamidopyrimidine nucleoside triphosphate. Reaction R00428 (folE), as in step 1 of module M00126.
Step 2: Formamidopyrimidine nucleoside triphosphate => 2,5-Diaminopyrimidine nucleoside triphosphate. Reaction R05046 (folE), as in step 2 of module M00126.
Step 3: 2,5-Diaminopyrimidine nucleoside triphosphate => 2,5-Diamino-6-(5'-triphosphoryl-3',4'-trihydroxy-2'-oxopentyl)-amino-4-oxopyrimidine. Reaction R05048 (folE), as in step 3 of module M00126.
Step 4: 2,5-Diamino-6-(5'-triphosphoryl-3',4'-trihydroxy-2'-oxopentyl)-amino-4-oxopyrimidine => 7,8-Dihydroneopterin 3'-triphosphate. Reaction R04639 (folE), as in step 4 of module M00126.
Step 5: 7,8-Dihydroneopterin 3'-triphosphate => 6-Carboxy-5,6,7,8-tetrahydropterin. 7,8-Dihydroneopterin 3'-triphosphate + H2O <=> 6-Carboxy-5,6,7,8-tetrahydropterin + Acetaldehyde + Triphosphate (R09959, EC 4.1.2.50). Catalysed by 6-pyruvoyltetrahydropterin/6-carboxytetrahydropterin synthase: ptpS (SPC_2994).
Step 6: 6-Carboxy-5,6,7,8-tetrahydropterin => 7-Carboxy-7-carbaguanine. 6-Carboxy-5,6,7,8-tetrahydropterin <=> 7-Carboxy-7-carbaguanine + Ammonia (R10002, EC 4.3.99.3). Catalysed by 7-carboxy-7-deazaguanine synthase: ygcF (SPC_3001).
Step 7: 7-Carboxy-7-carbaguanine => 7-Cyano-7-carbaguanine. 2 ATP + Ammonia + 7-Carboxy-7-carbaguanine <=> 2 AMP + 2 Diphosphate + 7-Cyano-7-carbaguanine (R09978, EC 6.3.4.20). Catalysed by 7-cyano-7-deazaguanine synthase: ybaX (SPC_0469).
Step 8: 7-Cyano-7-carbaguanine => 7-Aminomethyl-7-carbaguanine. 7-Aminomethyl-7-carbaguanine + 2 NADP+ <=> 7-Cyano-7-carbaguanine + 2 NADPH + 2 H+ (R07605, EC 1.7.1.13). Catalysed by 7-cyano-7-deazaguanine reductase: yqcD (SPC_3025).

[Molybdenum cofactor biosynthesis, GTP => molybdenum cofactor (module M00880, complete in this genome)]
Step 1: GTP => (8S)-3',8-Cyclo-7,8-dihydroguanosine 5'-triphosphate. GTP + S-Adenosyl-L-methionine + Reduced acceptor <=> (8S)-3',8-Cyclo-7,8-dihydroguanosine 5'-triphosphate + 5'-Deoxyadenosine + L-Methionine + Acceptor (R09394, EC 4.1.99.22). Catalysed by GTP 3',8-cyclase: moaA (SPC_0799).
Step 2: (8S)-3',8-Cyclo-7,8-dihydroguanosine 5'-triphosphate => Precursor Z. (8S)-3',8-Cyclo-7,8-dihydroguanosine 5'-triphosphate + H2O <=> Precursor Z + Diphosphate (R11372, EC 4.6.1.17). Catalysed by cyclic pyranopterin monophosphate synthase: moaC (SPC_0801).
Step 3: Precursor Z => Molybdopterin. Precursor Z + 2 Thiocarboxy-[sulfur-carrier protein] <=> Molybdopterin + 2 Sulfur-carrier protein (R09395, EC 2.8.1.12). Catalysed by molybdopterin synthase catalytic subunit: moaE (SPC_0803).
Step 4: Molybdopterin => Adenylated molybdopterin. ATP + Molybdopterin <=> Diphosphate + Adenylated molybdopterin (R09726, EC 2.7.7.75). Catalysed by molybdopterin adenylyltransferase: moaB (SPC_0800); molybdopterin adenylyltransferase: mogA (SPC_0008).
Step 5: Adenylated molybdopterin => Molybdoenzyme molybdenum cofactor. Adenylated molybdopterin + Molybdate <=> Molybdoenzyme molybdenum cofactor + AMP + H2O (R09735, EC 2.10.1.1). Catalysed by molybdopterin molybdotransferase: moeA (SPC_0843).

[Further reactions]
  GTP => 2,5-Diamino-6-(5-phospho-D-ribosylamino)pyrimidin-4(3H)-one. GTP + 4 H2O <=> Formate + 2,5-Diamino-6-(5-phospho-D-ribosylamino)pyrimidin-4(3H)-one + 2 Orthophosphate (R00425, EC 3.5.4.25). Catalysed by GTP cyclohydrolase II: ribA (SPC_2020).
  7,8-Dihydroneopterin 3'-triphosphate => 6-Pyruvoyltetrahydropterin. 7,8-Dihydroneopterin 3'-triphosphate <=> 6-Pyruvoyltetrahydropterin + Triphosphate (R04286, EC 4.2.3.12). Catalysed by 6-pyruvoyltetrahydropterin/6-carboxytetrahydropterin synthase: ptpS.
  7,8-Dihydroneopterin => 7,8-Dihydroxanthopterin. 7,8-Dihydroneopterin + Oxygen <=> 7,8-Dihydroxanthopterin + Formate + Glycolaldehyde (R11037, EC 1.13.11.81). Catalysed by 7,8-dihydroneopterin aldolase/epimerase/oxygenase: folB.
  7,8-Dihydroneopterin <=> 7,8-Dihydromonapterin (R11073, EC 5.1.99.8). Catalysed by 7,8-dihydroneopterin aldolase/epimerase/oxygenase: folB.
  4-(beta-D-Ribofuranosyl)aniline 5'-phosphate + 6-Hydroxymethyl-7,8-dihydropterin diphosphate => N-[(7,8-Dihydropterin-6-yl)methyl]-4-(beta-D-ribofuranosyl)aniline 5'-phosphate. 6-Hydroxymethyl-7,8-dihydropterin diphosphate + 4-(beta-D-Ribofuranosyl)aniline 5'-phosphate <=> N-[(7,8-Dihydropterin-6-yl)methyl]-4-(beta-D-ribofuranosyl)aniline 5'-phosphate + Diphosphate (R10339, EC 2.5.1.105). Catalysed by 7,8-dihydropterin-6-yl-methyl-4-(beta-D-ribofuranosyl)aminobenzene 5'-phosphate synthase: SPC_2995.
  Dihydrofolate <=> Folate. Dihydrofolate + NAD+ <=> Folate + NADH + H+ (R02235, EC 1.5.1.3). Catalysed by dihydrofolate reductase: folA.
  Folate => Tetrahydrofolate. Tetrahydrofolate + 2 NAD+ <=> Folate + 2 NADH + 2 H+ (R00937, EC 1.5.1.3). Catalysed by dihydrofolate reductase: folA.
  Tetrahydrofolate <=> THF-L-glutamate. ATP + Tetrahydrofolate + L-Glutamate <=> ADP + Orthophosphate + THF-L-glutamate (R00942, EC 6.3.2.17). Catalysed by dihydrofolate synthase / folylpolyglutamate synthase: folC.
  Folate => Tetrahydrofolate. Tetrahydrofolate + 2 NADP+ <=> Folate + 2 NADPH + 2 H+ (R00940, EC 1.5.1.3). Catalysed by dihydrofolate reductase: folA.
  Dihydrofolate <=> Folate. Dihydrofolate + NADP+ <=> Folate + NADPH + H+ (R02236, EC 1.5.1.3). Catalysed by dihydrofolate reductase: folA.
  7,8-Dihydrobiopterin => Tetrahydrobiopterin. Tetrahydrobiopterin + NADP+ <=> 7,8-Dihydrobiopterin + NADPH + H+ (R11765, EC 1.5.1.3). Catalysed by dihydrofolate reductase: folA.
  Molybdoenzyme molybdenum cofactor => Guanylyl molybdenum cofactor. Molybdoenzyme molybdenum cofactor + GTP <=> Guanylyl molybdenum cofactor + Diphosphate (R11581, EC 2.7.7.77). Catalysed by molybdenum cofactor guanylyltransferase: mobA (SPC_4097).
  Chorismate => 4-Amino-4-deoxychorismate. Chorismate + L-Glutamine <=> 4-Amino-4-deoxychorismate + L-Glutamate (R01716, EC 2.6.1.85). Catalysed by para-aminobenzoate synthetase component II: pabA (SPC_3538); para-aminobenzoate synthetase component I: pabB (SPC_1905).
  4-Amino-4-deoxychorismate => 4-Aminobenzoate. 4-Amino-4-deoxychorismate <=> 4-Aminobenzoate + Pyruvate (R05553, EC 4.1.3.38). Catalysed by 4-amino-4-deoxychorismate lyase: pabC (SPC_2548).
  THF-polyglutamate <=> THF-polyglutamate. ATP + THF-polyglutamate(n) + L-Glutamate <=> ADP + Orthophosphate + THF-polyglutamate(n+1) (R04241, EC 6.3.2.17). Catalysed by dihydrofolate synthase / folylpolyglutamate synthase: folC.

[Modules complete in this genome]
  Tetrahydrofolate biosynthesis, GTP => THF (M00126)
  Molybdenum cofactor biosynthesis, GTP => molybdenum cofactor (M00880)
  PreQ1 biosynthesis, GTP => 7-Aminomethyl-7-deazaguanine (M00988)
